EMBL GEMs Lautropia mirabilis ATCC 51599: Purine and Pyrimidine Biosynthesis
Organism: Lautropia mirabilis ATCC 51599
22 reactions and 19 genes.
The model file names no subsystems; reactions are grouped by the subsystem or pathway that their identifiers have in BiGG, VMH, KEGG or MetaCyc, so a group may be only a fragment of its pathway.

reaction | equation | compartment | EC | gene rule | PMID
ADSS: Adenylosuccinate synthase | L-Aspartate + GTP + IMP => N6-(1,2-Dicarboxyethyl)-AMP + GDP + 2 H+ + Phosphate | cytosol | 6.3.4.4 | WP_005673034.1 | -
ADSL1r: Adenylsuccinate lyase | N6-(1,2-Dicarboxyethyl)-AMP <=> AMP + Fumarate | cytosol | 4.3.2.2 | purB [WP_005673942_1] | -
ADSL2r: Adenylosuccinate lyase | (S)-2-[5-Amino-1-(5-phospho-D-ribosyl)imidazole-4-carboxamido]succinate <=> 5-Amino-1-(5-Phospho-D-ribosyl)imidazole-4-carboxamide + Fumarate | cytosol | 4.3.2.2 | purB [WP_005673942_1] | -
AICART: Phosphoribosylaminoimidazolecarboxamide formyltransferase | 10-Formyltetrahydrofolate + 5-Amino-1-(5-Phospho-D-ribosyl)imidazole-4-carboxamide <=> 5-Formamido-1-(5-phospho-D-ribosyl)imidazole-4-carboxamide + 5,6,7,8-Tetrahydrofolate | cytosol | 2.1.2.3 | purH [WP_005671887_1] | -
IMPC: IMP cyclohydrolase | H2O + IMP <=> 5-Formamido-1-(5-phospho-D-ribosyl)imidazole-4-carboxamide | cytosol | 3.5.4.10 | purH [WP_005671887_1] | -
GARFT: Phosphoribosylglycinamide formyltransferase | 10-Formyltetrahydrofolate + N1-(5-Phospho-D-ribosyl)glycinamide <=> N2-Formyl-N1-(5-phospho-D-ribosyl)glycinamide + H+ + 5,6,7,8-Tetrahydrofolate | cytosol | 2.1.2.2 | purN [WP_050781761_1] | -
PRFGS: Phosphoribosylformylglycinamidine synthase | ATP + N2-Formyl-N1-(5-phospho-D-ribosyl)glycinamide + L-Glutamine + H2O => ADP + 2-(Formamido)-N1-(5-phospho-D-ribosyl)acetamidine + L-Glutamate + H+ + Phosphate | cytosol | 6.3.5.3 | purL [WP_005672830_1] | -
PRAIS: Phosphoribosylaminoimidazole synthase | ATP + 2-(Formamido)-N1-(5-phospho-D-ribosyl)acetamidine => ADP + 5-amino-1-(5-phospho-D-ribosyl)imidazole + 2 H+ + Phosphate | cytosol | 6.3.3.1 | purM [WP_005673859_1] | -
ASPCT: Aspartate carbamoyltransferase | L-Aspartate + Carbamoyl phosphate => N-Carbamoyl-L-aspartate + H+ + Phosphate | cytosol | 2.1.3.2 | WP_040530305.1 | -
DHORTS: Dihydroorotase | (S)-Dihydroorotate + H2O <=> N-Carbamoyl-L-aspartate + H+ | cytosol | 3.5.2.3 | WP_005671728.1 or WP_005674184.1 | -
CTPS2: CTP synthase (glutamine) | ATP + L-Glutamine + H2O + UTP => ADP + CTP + L-Glutamate + 2 H+ + Phosphate | cytosol | 6.3.4.2 | pyrG [WP_005673302_1] | -
DHORD2: Dihydoorotic acid dehydrogenase (quinone8) | (S)-Dihydroorotate + Ubiquinone-8 => Orotate + Ubiquinol-8 | cytosol | - | EL249_RS06905 [WP_040531262_1] | -
ORPT: Orotate phosphoribosyltransferase | Orotidine 5'-phosphate + Diphosphate <=> Orotate + 5-Phospho-alpha-D-ribose 1-diphosphate | cytosol | 2.4.2.10 | WP_083799567.1 | -
GLUPRT: Glutamine phosphoribosyldiphosphate amidotransferase | L-Glutamine + H2O + 5-Phospho-alpha-D-ribose 1-diphosphate => L-Glutamate + Diphosphate + 5-Phospho-beta-D-ribosylamine | cytosol | 2.4.2.14 | purF [WP_005673313_1] | -
PRAGSr: Phosphoribosylglycinamide synthase | ATP + Glycine + 5-Phospho-beta-D-ribosylamine <=> ADP + N1-(5-Phospho-D-ribosyl)glycinamide + H+ + Phosphate | cytosol | 6.3.4.13 | purD [WP_005673762_1] | -
DHORD5: Dihydroorotic acid (menaquinone-8) | (S)-Dihydroorotate + Menaquinone 8 => Menaquinol 8 + Orotate | cytosol | - | EL249_RS06905 [WP_040531262_1] | -
DHORDi: Dihydoorotic acid dehydrogenase  irreversible | (S)-Dihydroorotate + O2 => Hydrogen peroxide + Orotate | cytosol | 1.3.99.11 | EL249_RS06905 [WP_040531262_1] | -
IMPD: IMP dehydrogenase | H2O + IMP + Nicotinamide adenine dinucleotide => H+ + Nicotinamide adenine dinucleotide - reduced + Xanthosine 5'-phosphate | cytosol | 1.1.1.205 | guaB [WP_005673113_1] or EL249_RS08715 [WP_040529762_1] | -
GMPS2: GMP synthase | ATP + L-Glutamine + H2O + Xanthosine 5'-phosphate => AMP + L-Glutamate + GMP + 2 H+ + Diphosphate | cytosol | 6.3.5.2 | guaA [WP_005673112_1] | -
GK2: Guanylate kinase  GMPdATP | DATP + GMP <=> DADP + GDP | cytosol | 2.7.4.8 | - | -
OMPDC: Orotidine-5'-phosphate decarboxylase | H+ + Orotidine 5'-phosphate => CO2 + UMP | cytosol | 4.1.1.23 | pyrF [WP_005671952_1] | -
PRASCSi: Phosphoribosylaminoimidazolesuccinocarboxamide synthase | 5-amino-1-(5-phospho-D-ribosyl)imidazole-4-carboxylate + L-Aspartate + ATP => (S)-2-[5-Amino-1-(5-phospho-D-ribosyl)imidazole-4-carboxamido]succinate + ADP + H+ + Phosphate | cytosol | 6.3.2.6 | EL249_RS11825 [WP_040530445_1] | -